One subsystem of Nostoc-punctiforme (paromita98/RECONSTRUCTION-OF-GENOME-SCALE-METABOLIC-MODEL), a genome-scale metabolic model of Nostoc punctiforme: 10 reactions and 3 genes.

1. ATP:sulfate adenylyltransferase, EC 2.7.7.4
   ATP + Sulfate ⇌ PPi + APS  (cytosol)
   Genes: NC_010628_1_6725392_6726510

2. ATP:adenylylsulfate 3'-phosphotransferase, EC 2.7.1.25
   ATP + APS → H+ + ADP + 3-phosphoadenylylsulfate  (cytosol)
   Genes: NC_010628_1_5804435_5803923

3. 3'-Phospho-5'-adenylyl sulfate 3'-phosphohydrolase, EC 3.1.3.7
   H2O + 3-phosphoadenylylsulfate → Phosphate + APS  (cytosol)

4. adenosine 3',5'-bisphosphate,sulfite:oxidized-thioredoxin oxidoreductase (3'-phosphoadenosine-5'-phosphosulfate -forming), EC 1.8.4.8
   3-phosphoadenylylsulfate + trdrd → H+ + Adenosine 3-5-bisphosphate + Sulfite + trdox  (cytosol)

5. Adenosine 3',5'-bisphosphate 3'-phosphohydrolase, EC 3.1.3.7
   H2O + Adenosine 3-5-bisphosphate → Phosphate + AMP  (cytosol)

6. hydrogen-sulfide:NADP+ oxidoreductase, EC 1.8.1.2
   3 H+ + 3 NADPH + Sulfite → 3 H2O + 3 NADP + H2S  (cytosol)
   Genes: NC_010628_1_960597_962276

7. phosphoadenylyl-sulfate reductase (glutaredoxin), EC 1.8.4.8
   3-phosphoadenylylsulfate + glutaredoxin (reduced) → H+ + Adenosine 3-5-bisphosphate + Sulfite + glutaredoxin (oxidized)  (cytosol)

8. Hydrogen selenide:NADP+ oxidoreductase, EC 1.8.1.2
   3 H2O + 4 NADP + Selenide ⇌ 2 H+ + 4 NADPH + Selenite  (cytosol)
   Genes: NC_010628_1_960597_962276

9. ATP:selenate adenylyltransferase, EC 2.7.7.4
   ATP + Selenate → PPi + H+ + Adenylylselenate  (cytosol)
   Genes: NC_010628_1_6725392_6726510

10. ATP:adenylylsulfate 3'-phosphotransferase, EC 2.7.1.25
   ATP + Adenylylselenate → H+ + ADP + 3'-Phosphoadenylylselenate  (cytosol)
   Genes: NC_010628_1_5804435_5803923

Genes: NC_010628_1_5804435_5803923, NC_010628_1_6725392_6726510, NC_010628_1_960597_962276

Subsystem: SO4ASSIM-PWY2